Cysteine and methionine metabolism - Burkholderia sp. CCGE1003
KEGG pathway bgf00270
Organism: Burkholderia sp. CCGE1003 (Prokaryotes > Bacteria > Betaproteobacteria > Burkholderia)
Genes are placed on KEGG's reference pathway by orthology. The organism may not use every step.
Class: Metabolism > Amino acid metabolism

[Methionine biosynthesis, aspartate => homoserine => methionine (module M00017, partly present)]
Step 1: L-Aspartate => 4-Phospho-L-aspartate. ATP + L-Aspartate <=> ADP + 4-Phospho-L-aspartate (R00480, EC 2.7.2.4). Catalysed by aspartate kinase: BC1003_1239.
Step 2: 4-Phospho-L-aspartate => L-Aspartate 4-semialdehyde. L-Aspartate 4-semialdehyde + Orthophosphate + NADP+ <=> 4-Phospho-L-aspartate + NADPH + H+ (R02291, EC 1.2.1.11). Catalysed by aspartate-semialdehyde dehydrogenase: BC1003_4593.
Step 3: L-Aspartate 4-semialdehyde <=> L-Homoserine. L-Homoserine + NAD+ <=> L-Aspartate 4-semialdehyde + NADH + H+ (R01773, EC 1.1.1.3). Catalysed by homoserine dehydrogenase: BC1003_1520. Alternatively: L-Homoserine + NADP+ <=> L-Aspartate 4-semialdehyde + NADPH + H+ (R01775, EC 1.1.1.3). Catalysed by homoserine dehydrogenase: BC1003_1520.
Step 4: L-Homoserine <=> O-Succinyl-L-homoserine. Succinyl-CoA + L-Homoserine <=> CoA + O-Succinyl-L-homoserine (R01777, EC 2.3.1.46). Catalysed by homoserine O-acetyltransferase/O-succinyltransferase: BC1003_0097.
Step 5: O-Succinyl-L-homoserine => L-Cystathionine. Reaction R03260. No gene is listed for this step.
Step 6: From the product of step 3: L-Homoserine => O-Phospho-L-homoserine. Reaction R01771. No gene is listed for this step.
Step 7: O-Phospho-L-homoserine => L-Cystathionine. Reaction R13363. No gene is listed for this step.
Step 8: L-Cystathionine => L-Homocysteine. L-Cystathionine + H2O <=> L-Homocysteine + Ammonia + Pyruvate (R01286, EC 4.4.1.13). Catalysed by cysteine-S-conjugate beta-lyase: BC1003_1564.
Step 9: L-Homocysteine => L-Methionine. 5-Methyltetrahydrofolate + L-Homocysteine <=> Tetrahydrofolate + L-Methionine (R00946, EC 2.1.1.13). Catalysed by 5-methyltetrahydrofolate--homocysteine methyltransferase: BC1003_0215, BC1003_0216.

[Methionine degradation (module M00035, partly present)]
Step 1: L-Methionine => S-Adenosyl-L-methionine. Orthophosphate + Diphosphate + S-Adenosyl-L-methionine <=> ATP + L-Methionine + H2O (R00177, EC 2.5.1.6). Catalysed by S-adenosylmethionine synthetase: BC1003_0115.
Step 2: S-Adenosyl-L-methionine => S-Adenosyl-L-homocysteine. S-Adenosyl-L-methionine + DNA cytosine <=> S-Adenosyl-L-homocysteine + 5-Methylcytosine in DNA (R04858, EC 2.1.1.37). Catalysed by DNA (cytosine-5)-methyltransferase 1: BC1003_0968.
Step 3: S-Adenosyl-L-homocysteine => L-Homocysteine. S-Adenosyl-L-homocysteine + H2O <=> Adenosine + L-Homocysteine (R00192, EC 3.13.2.1). Catalysed by adenosylhomocysteinase: BC1003_3318.
Step 4: L-Serine + L-Homocysteine => L-Cystathionine. Reaction R01290. No gene is listed for this step.

[Further reactions]
- S-Adenosylmethioninamine => 5'-Methylthioadenosine. S-Adenosylmethioninamine + Putrescine <=> 5'-Methylthioadenosine + Spermidine (R01920, EC 2.5.1.16). Catalysed by spermidine synthase: BC1003_2969.
- 5'-Methylthioadenosine => 5-Methylthio-D-ribose. 5'-Methylthioadenosine + H2O <=> Adenine + 5-Methylthio-D-ribose (R01401, EC 3.2.2.9). Catalysed by adenosylhomocysteine nucleosidase: BC1003_2413.
- 5'-Methylthioadenosine => S-Methyl-5-thio-D-ribose 1-phosphate. 5'-Methylthioadenosine + Orthophosphate <=> Adenine + S-Methyl-5-thio-D-ribose 1-phosphate (R01402, EC 2.4.2.28). Catalysed by purine-nucleoside/S-methyl-5'-thioadenosine phosphorylase / adenosine deaminase: BC1003_1555.
- 4-Methylthio-2-oxobutanoic acid => L-Methionine. 4-Methylthio-2-oxobutanoic acid + L-Glutamate <=> L-Methionine + 2-Oxoglutarate (R07396, EC 2.6.1.57). Catalysed by aromatic-amino-acid transaminase: BC1003_2271, BC1003_3749.
- S-Adenosyl-L-homocysteine => S-Ribosyl-L-homocysteine. S-Adenosyl-L-homocysteine + H2O <=> S-Ribosyl-L-homocysteine + Adenine (R00194, EC 3.2.2.9). Catalysed by adenosylhomocysteine nucleosidase: BC1003_2413.
- L-Serine <=> O-Acetyl-L-serine. L-Serine + Acetyl-CoA <=> O-Acetyl-L-serine + CoA (R00586, EC 2.3.1.30). Catalysed by serine O-acetyltransferase: BC1003_1230, BC1003_5066.
- Methanethiol => L-Methionine. O-Acetyl-L-homoserine + Methanethiol <=> L-Methionine + Acetate (R00651, EC 2.5.1.49). Catalysed by O-acetylhomoserine (thiol)-lyase: BC1003_2396, BC1003_4983.
- S-Adenosyl-L-methionine => N-Acyl-L-homoserine lactone + 5'-Methylthioadenosine. Acyl-[acyl-carrier protein] + S-Adenosyl-L-methionine <=> Acyl-carrier protein + 5'-Methylthioadenosine + N-Acyl-L-homoserine lactone (R08940, EC 2.3.1.184). Catalysed by acyl homoserine lactone synthase: BC1003_5055.
- L-Homoserine => O-Acetyl-L-homoserine. Acetyl-CoA + L-Homoserine <=> CoA + O-Acetyl-L-homoserine (R01776, EC 2.3.1.31). Catalysed by homoserine O-acetyltransferase/O-succinyltransferase: BC1003_0097.
- O-Acetyl-L-homoserine => L-Homocysteine. O-Acetyl-L-homoserine + Hydrogen sulfide <=> L-Homocysteine + Acetate (R01287, EC 2.5.1.49). Catalysed by O-acetylhomoserine (thiol)-lyase: BC1003_2396, BC1003_4983.
- O-Acetyl-L-homoserine => L-Homocysteine. O-Acetyl-L-homoserine + Thiosulfate + Thioredoxin + H+ <=> L-Homocysteine + Sulfite + Thioredoxin disulfide + Acetate (R02026). Catalysed by O-acetylhomoserine (thiol)-lyase: BC1003_2396, BC1003_4983.
- 2-Oxobutanoate <=> (S)-2-Aminobutanoate. (S)-2-Aminobutanoate + 2-Oxoglutarate <=> 2-Oxobutanoate + L-Glutamate (R10991, EC 2.6.1.42). Catalysed by branched-chain amino acid aminotransferase: BC1003_2866.
- (S)-2-Aminobutanoate => gamma-L-Glutamyl-L-2-aminobutyrate. ATP + L-Glutamate + (S)-2-Aminobutanoate <=> ADP + Orthophosphate + gamma-L-Glutamyl-L-2-aminobutyrate (R10993, EC 6.3.2.2). Catalysed by glutamate---cysteine ligase: BC1003_0261, BC1003_3505.
- gamma-L-Glutamyl-L-2-aminobutyrate => Ophthalmate. ATP + gamma-L-Glutamyl-L-2-aminobutyrate + Glycine <=> ADP + Orthophosphate + Ophthalmate (R10994, EC 6.3.2.3). Catalysed by glutathione synthase: BC1003_0262.
- L-Cysteine <=> Pyruvate. L-Cysteine + H2O <=> Hydrogen sulfide + Pyruvate + Ammonia (R00782, EC 4.4.1.13). Catalysed by cysteine-S-conjugate beta-lyase: BC1003_1564.
- 3-Sulfino-L-alanine <=> L-Alanine + Sulfur dioxide (R00863, EC 4.1.1.12). Catalysed by aspartate 4-decarboxylase: BC1003_0509.
- Mercaptopyruvate => Pyruvate. Mercaptopyruvate + Thioredoxin <=> Hydrogen sulfide + Pyruvate + Thioredoxin disulfide (R03105, EC 2.8.1.2). Catalysed by thiosulfate/3-mercaptopyruvate sulfurtransferase: BC1003_4544.
- L-Cysteine <=> D-Cysteine (R00903, EC 5.1.1.10). Catalysed by amino-acid racemase: BC1003_1146.
- L-Cystine => Thiocysteine. L-Cystine + H2O <=> Pyruvate + Ammonia + Thiocysteine (R02408, EC 4.4.1.13). Catalysed by cysteine-S-conjugate beta-lyase: BC1003_1564.
- L-Serine => Dehydroalanine. L-Serine <=> Dehydroalanine + H2O (R00590, EC 4.3.1.17). Catalysed by L-serine dehydratase: BC1003_3428, BC1003_5863.
- O-Phospho-L-serine <=> 3-Phosphonooxypyruvate. O-Phospho-L-serine + 2-Oxoglutarate <=> 3-Phosphonooxypyruvate + L-Glutamate (R04173, EC 2.6.1.52). Catalysed by phosphoserine aminotransferase: BC1003_2606.
- 3-Phosphonooxypyruvate <=> 3-Phospho-D-glycerate. 3-Phospho-D-glycerate + NAD+ <=> 3-Phosphonooxypyruvate + NADH + H+ (R01513, EC 1.1.1.95). Catalysed by D-3-phosphoglycerate dehydrogenase / 2-oxoglutarate reductase: BC1003_0064, BC1003_3555.
- 1-Aminocyclopropane-1-carboxylate => 2-Oxobutanoate. 1-Aminocyclopropane-1-carboxylate + H2O <=> 2-Oxobutanoate + Ammonia (R00997, EC 3.5.99.7). Catalysed by 1-aminocyclopropane-1-carboxylate deaminase: BC1003_3759.
- O-Acetyl-L-serine => S-Sulfo-L-cysteine. O-Acetyl-L-serine + Thiosulfate <=> S-Sulfo-L-cysteine + Acetate (R03132, EC 2.5.1.144). Catalysed by S-sulfo-L-cysteine synthase (O-acetyl-L-serine-dependent): BC1003_2592.
- L-Methionine S-oxide => L-Methionine. L-Methionine + Thioredoxin disulfide + H2O <=> L-Methionine S-oxide + Thioredoxin (R02025, EC 1.8.4.14). Catalysed by L-methionine (R)-S-oxide reductase: BC1003_1049.
- (2R)-3-Sulfolactate <=> 3-Sulfopyruvate. (2R)-3-Sulfolactate + NAD+ <=> 3-Sulfopyruvate + NADH + H+ (R07136, EC 1.1.1.37). Catalysed by malate dehydrogenase: BC1003_4608.
